One subsystem of iS_1188 (pascalaldo/bigg_models_data), a genome-scale metabolic model of an organism or community that the file does not name: 4 reactions and 6 genes.

1. N Acetyl D Galactosamine transport via PEPPyr periplasm
   Phosphoenolpyruvate [cytosol] + N-Acetyl-D-galactosamine [periplasm] -> N Acetyl D galactosamine 6 phosphate [cytosol] + Pyruvate [cytosol]
   Genes: S3383 and S3384 and S3385 and S3386

2. D Galactosamine 6 phosphate isomerase
   N Acetyl D galactosamine 6 phosphate + H2O -> D Galactosamine 6 phosphate + Ammonium  (cytosol)
   Genes: S3393

3. N Acetyl D Galactosamine 6 phosphate isomerase, EC 3.5.99, 5.3.1.-
   H2O + D Galactosamine 6 phosphate -> D Tagatose 6 phosphate + Ammonium  (cytosol)
   Genes: S3393

4. raffinose hydrolase, EC 3.2.1.26
   H2O + Raffinose -> D-Fructose + Melibiose  (periplasm)
   Genes: S2470

Subsystem: Alternate Carbon source